Metabolic pathways - Littorina saxatilis (part 6 of 9)
KEGG pathway lsax01100
Organism: Littorina saxatilis (Eukaryotes > Animals > other Protostomes > Mollusks)
Derived from the reference map by orthology, which does not show that the pathway is active here.
Only part of this genome's gene assignments is listed here.

Further reactions:
- Sinapate <=> Sinapoyl-CoA. ATP + Sinapate + CoA <=> AMP + Diphosphate + Sinapoyl-CoA (R02221, EC 6.2.1.12). Catalysed by 4-coumarate--CoA ligase: 138950357, 138957512, 138963269.
- 5-Hydroxyferulic acid <=> 5-Hydroxyferuloyl-CoA. 5-Hydroxyferulic acid + CoA + ATP <=> 5-Hydroxyferuloyl-CoA + AMP + Diphosphate (R06583, EC 6.2.1.12). Catalysed by 4-coumarate--CoA ligase: 138950357, 138957512, 138963269.
- 4-Coumaryl alcohol <=> p-Hydroxyphenyl lignin (R04007, EC 1.11.1.7). Catalysed by peroxiredoxin 6: 138949526.
- Coniferyl alcohol <=> Guaiacyl lignin (R02596, EC 1.11.1.7). Catalysed by peroxiredoxin 6: 138949526.
- Sinapyl alcohol <=> Syringyl lignin (R03919, EC 1.11.1.7). Catalysed by peroxiredoxin 6: 138949526.
- cis-Aconitate <=> Itaconate. cis-Aconitate <=> Itaconate + CO2 (R02243, EC 4.1.1.6). Catalysed by aconitate decarboxylase: 138966054.
- D-Ribulose 5-phosphate <=> D-Ribulose. ATP + D-Ribulose <=> ADP + D-Ribulose 5-phosphate (R01526, EC 2.7.1.47). Catalysed by D-ribulokinase: 138967222.
- GMP <=> GDP. GDP + H2O <=> GMP + Orthophosphate (R00328, EC 3.6.1.5, 3.6.1.6). Catalysed by apyrase: 138982231; ectonucleoside triphosphate diphosphohydrolase 5/6: 138951614; soluble calcium-activated nucleotidase 1: 138960221.
- GDP <=> GTP. GTP + H2O <=> GDP + Orthophosphate (R00335, EC 3.6.1.5). Catalysed by apyrase: 138982231.
- Guanosine 3',5'-bis(diphosphate) <=> GDP. Guanosine 3',5'-bis(diphosphate) + H2O <=> GDP + Diphosphate (R00336, EC 3.1.7.2). Catalysed by guanosine-3',5'-bis(diphosphate) 3'-pyrophosphohydrolase: 138950577.
- GTP <=> 3',5'-Cyclic GMP. GTP <=> 3',5'-Cyclic GMP + Diphosphate (R00434, EC 4.6.1.1, 4.6.1.2). Catalysed by adenylate cyclase 1: 138983114; adenylate cyclase 2: 138971580; adenylate cyclase 3: 138979534; adenylate cyclase 5: 138982610; adenylate cyclase 9: 138968405; guanylate cyclase soluble subunit alpha: 138955744; atrial natriuretic peptide receptor 1: 138957479.
- 3',5'-Cyclic GMP <=> GMP. 3',5'-Cyclic GMP + H2O <=> GMP (R01234, EC 3.1.4.17, 3.1.4.35). Catalysed by cGMP-inhibited 3',5'-cyclic phosphodiesterase B: 138962733; calcium/calmodulin-dependent 3',5'-cyclic nucleotide phosphodiesterase: 138960287; retinal rod rhodopsin-sensitive cGMP 3',5'-cyclic phosphodiesterase subunit delta: 138978111; cGMP-specific 3',5'-cyclic phosphodiesterase, invertebrate: 138982861; cGMP-dependent 3',5'-cyclic phosphodiesterase: 138969327; cAMP and cAMP-inhibited cGMP 3',5'-cyclic phosphodiesterase 10: 138967561.
- Guanine <=> GMP. GMP + Diphosphate <=> Guanine + 5-Phospho-alpha-D-ribose 1-diphosphate (R01229, EC 2.4.2.8). Catalysed by hypoxanthine phosphoribosyltransferase: 138982266.
- Xanthine <=> Xanthosine 5'-phosphate. Xanthosine 5'-phosphate + Diphosphate <=> Xanthine + 5-Phospho-alpha-D-ribose 1-diphosphate (R02142, EC 2.4.2.8). Catalysed by hypoxanthine phosphoribosyltransferase: 138982266.
- Xanthosine 5'-phosphate <=> Xanthosine. Xanthosine 5'-phosphate + H2O <=> Xanthosine + Orthophosphate (R02719, EC 3.1.3.5). Catalysed by 5'-nucleotidase: 138969002.
- 1,7-Dimethylxanthine <=> 1,7-Dimethyluric acid. 1,7-Dimethylxanthine + Oxygen + H2O <=> 1,7-Dimethyluric acid + Hydrogen peroxide (R07977, EC 1.17.3.2). Catalysed by xanthine dehydrogenase/oxidase: 138952481, 138952490, 138952520, 138970184, 138971100.
- dGTP <=> dGMP. dGTP + H2O <=> dGMP + Diphosphate (R01855, EC 3.6.1.-). Catalysed by XTP/dITP diphosphohydrolase: 138966563.
- Deoxyguanosine <=> dGMP. dGMP + H2O <=> Deoxyguanosine + Orthophosphate (R01968, EC 3.1.3.5, 3.1.3.89). Catalysed by 5'-nucleotidase: 138969002; 5'-deoxynucleotidase: 138980616.
- Dihydrofolate <=> Folate. Dihydrofolate + NAD+ <=> Folate + NADH + H+ (R02235, EC 1.5.1.3). Catalysed by dihydrofolate reductase: 138953778.
- Folate <=> Tetrahydrofolate. Tetrahydrofolate + 2 NAD+ <=> Folate + 2 NADH + 2 H+ (R00937, EC 1.5.1.3). Catalysed by dihydrofolate reductase: 138953778.
- Tetrahydrofolate <=> 10-Formyltetrahydrofolate. 10-Formyltetrahydrofolate + NADP+ + H2O <=> Tetrahydrofolate + CO2 + NADPH + H+ (R00941, EC 1.5.1.6). Catalysed by formyltetrahydrofolate dehydrogenase: 138963914.
- 5,10-Methylenetetrahydrofolate <=> 5-Methyltetrahydrofolate. 5-Methyltetrahydrofolate + NADP+ <=> 5,10-Methylenetetrahydrofolate + NADPH + H+ (R01224, EC 1.5.1.53). Catalysed by methylenetetrahydrofolate reductase (NADPH): 138978658.
- Tetrahydrofolate <=> Folinic acid. Folinic acid + L-Glutamate <=> Tetrahydrofolate + N-Formyl-L-glutamate (R03189, EC 2.1.2.5). Catalysed by glutamate formiminotransferase / formiminotetrahydrofolate cyclodeaminase: 138981320.
- Folinic acid <=> 5,10-Methenyltetrahydrofolate. ATP + Folinic acid + H+ <=> ADP + Orthophosphate + 5,10-Methenyltetrahydrofolate (R02301, EC 6.3.3.2). Catalysed by 5-formyltetrahydrofolate cyclo-ligase: 138981521.
- 5,10-Methenyltetrahydrofolate <=> 5-Formiminotetrahydrofolate. 5-Formiminotetrahydrofolate + H+ <=> 5,10-Methenyltetrahydrofolate + Ammonia (R02302, EC 4.3.1.4). Catalysed by glutamate formiminotransferase / formiminotetrahydrofolate cyclodeaminase: 138981320.
- Tetrahydrofolate <=> 10-Formyltetrahydrofolate. L-Methionyl-tRNA + 10-Formyltetrahydrofolate <=> Tetrahydrofolate + N-Formylmethionyl-tRNA (R03940, EC 2.1.2.9). Catalysed by methionyl-tRNA formyltransferase: 138950754.
- Tetrahydrofolate <=> 5,10-Methenyltetrahydrofolate. 5'-Phosphoribosylglycinamide + 5,10-Methenyltetrahydrofolate + H2O <=> 5'-Phosphoribosyl-N-formylglycinamide + Tetrahydrofolate (R04326, EC 2.1.2.2). Catalysed by phosphoribosylamine--glycine ligase / phosphoribosylglycinamide formyltransferase / phosphoribosylformylglycinamidine cyclo-ligase: 138978624.
- Folate <=> Tetrahydrofolate. Tetrahydrofolate + 2 NADP+ <=> Folate + 2 NADPH + 2 H+ (R00940, EC 1.5.1.3). Catalysed by dihydrofolate reductase: 138953778.
- Dihydrofolate <=> Folate. Dihydrofolate + NADP+ <=> Folate + NADPH + H+ (R02236, EC 1.5.1.3). Catalysed by dihydrofolate reductase: 138953778.
- Thiosulfate <=> Sulfite. Thiosulfate + Cyanide ion <=> Sulfite + Thiocyanate (R01931, EC 2.8.1.1). Catalysed by thiosulfate/3-mercaptopyruvate sulfurtransferase: 138957494.
- ADP <=> AMP. ADP + H2O <=> AMP + Orthophosphate (R00122, EC 3.6.1.5). Catalysed by apyrase: 138982231.
- AMP <=> Adenosine. ATP + Adenosine <=> ADP + AMP (R00185, EC 2.7.1.20). Catalysed by adenosine kinase: 138959324.
- Adenosine <=> Adenine. Adenosine + Orthophosphate <=> Adenine + alpha-D-Ribose 1-phosphate (R01561, EC 2.4.2.1). Catalysed by purine-nucleoside/S-methyl-5'-thioadenosine phosphorylase / adenosine deaminase: 138957239.
- AMP <=> Adenine. AMP + Diphosphate <=> Adenine + 5-Phospho-alpha-D-ribose 1-diphosphate (R00190, EC 2.4.2.7). Catalysed by adenine phosphoribosyltransferase: 138970388.
- ATP <=> 3',5'-Cyclic AMP. ATP <=> 3',5'-Cyclic AMP + Diphosphate (R00089, EC 4.6.1.1). Catalysed by adenylate cyclase 1: 138983114; adenylate cyclase 2: 138971580; adenylate cyclase 3: 138979534; adenylate cyclase 5: 138982610; adenylate cyclase 9: 138968405.
- 3',5'-Cyclic AMP <=> AMP. 3',5'-Cyclic AMP + H2O <=> AMP (R00191, EC 3.1.4.17, 3.1.4.53). Catalysed by cAMP-specific phosphodiesterase 4: 138967260; cGMP-inhibited 3',5'-cyclic phosphodiesterase B: 138962733; calcium/calmodulin-dependent 3',5'-cyclic nucleotide phosphodiesterase: 138960287; cGMP-dependent 3',5'-cyclic phosphodiesterase: 138969327; high affinity cAMP-specific 3',5'-cyclic phosphodiesterase 7: 138966732; high affinity cAMP-specific and IBMX-insensitive 3',5'-cyclic phosphodiesterase 8: 138950833; cAMP and cAMP-inhibited cGMP 3',5'-cyclic phosphodiesterase 10: 138967561.
- dADP <=> dAMP. ATP + dAMP <=> ADP + dADP (R01547, EC 2.7.4.3). Catalysed by adenylate kinase: 138952966; adenylate kinase: 138978564; adenylate/nucleoside-diphosphate kinase: 138962054.
- dAMP <=> Deoxyadenosine. dAMP + H2O <=> Deoxyadenosine + Orthophosphate (R02088, EC 3.1.3.5, 3.1.3.89). Catalysed by 5'-nucleotidase: 138969002; 5'-deoxynucleotidase: 138980616.
- Deoxyadenosine <=> Deoxyinosine. Deoxyadenosine + H2O <=> Deoxyinosine + Ammonia (R02556, EC 3.5.4.4). Catalysed by adenosine deaminase: 138979796; adenosine deaminase CECR1: 138974866.
- Sulfite <=> Sulfate. Sulfite + Oxygen + H2O <=> Sulfate + Hydrogen peroxide (R00533, EC 1.8.3.1). Catalysed by sulfite oxidase: 138973281.
- S-Sulfanylglutathione <=> Sulfite. S-Sulfanylglutathione + Oxygen + H2O <=> Glutathione + Sulfite (R08678, EC 1.13.11.18). Catalysed by sulfur dioxygenase: 138972700.
- Cob(I)yrinate a,c diamide <=> Adenosyl cobyrinate a,c diamide. Cob(I)yrinate a,c diamide + ATP <=> Adenosyl cobyrinate a,c diamide + Triphosphate (R05220, EC 2.5.1.17). Catalysed by cob(I)alamin adenosyltransferase: 138975782.
- 1-(5'-Phosphoribosyl)-5-amino-4-imidazolecarboxamide <=> 5-Amino-4-imidazolecarboxyamide. 1-(5'-Phosphoribosyl)-5-amino-4-imidazolecarboxamide + Diphosphate <=> 5-Amino-4-imidazolecarboxyamide + 5-Phospho-alpha-D-ribose 1-diphosphate (R04378, EC 2.4.2.7). Catalysed by adenine phosphoribosyltransferase: 138970388.
- IMP <=> Hypoxanthine. IMP + Diphosphate <=> Hypoxanthine + 5-Phospho-alpha-D-ribose 1-diphosphate (R01132, EC 2.4.2.8). Catalysed by hypoxanthine phosphoribosyltransferase: 138982266.
- IMP <=> GMP. IMP + Ammonia + NADP+ <=> GMP + NADPH + H+ (R01134, EC 1.7.1.7). Catalysed by GMP reductase: 138967257.
- Dimethylallyl diphosphate <=> tRNA containing 6-isopentenyladenosine. Dimethylallyl diphosphate + tRNA adenine <=> Diphosphate + tRNA containing 6-isopentenyladenosine (R01122, EC 2.5.1.75). Catalysed by tRNA dimethylallyltransferase: 138966626.
- 3-Methyl-2-oxobutanoic acid <=> [Dihydrolipoyllysine-residue (2-methylpropanoyl)transferase] S-(2-methylpropanoyl)dihydrolipoyllysine. 3-Methyl-2-oxobutanoic acid + Enzyme N6-(lipoyl)lysine <=> [Dihydrolipoyllysine-residue (2-methylpropanoyl)transferase] S-(2-methylpropanoyl)dihydrolipoyllysine + CO2 (R01701, EC 1.2.4.4). Catalysed by 2-oxoisovalerate dehydrogenase E1 component subunit alpha: 138953722; 2-oxoisovalerate dehydrogenase E1 component subunit beta: 138962778.
- 2-Oxobutanoate <=> 2-(alpha-Hydroxypropyl)thiamine diphosphate. 2-Oxobutanoate + Thiamin diphosphate <=> 2-(alpha-Hydroxypropyl)thiamine diphosphate + CO2 (R10996, EC 1.2.4.4). Catalysed by 2-oxoisovalerate dehydrogenase E1 component subunit alpha: 138953722; 2-oxoisovalerate dehydrogenase E1 component subunit beta: 138962778.
- 2-(alpha-Hydroxypropyl)thiamine diphosphate <=> Enzyme N6-(S-propyldihydrolipoyl)lysine. 2-(alpha-Hydroxypropyl)thiamine diphosphate + Enzyme N6-(lipoyl)lysine <=> Enzyme N6-(S-propyldihydrolipoyl)lysine + Thiamin diphosphate (R10997, EC 1.2.4.4). Catalysed by 2-oxoisovalerate dehydrogenase E1 component subunit alpha: 138953722; 2-oxoisovalerate dehydrogenase E1 component subunit beta: 138962778.
- (S)-3-Methyl-2-oxopentanoic acid <=> [Dihydrolipoyllysine-residue (2-methylpropanoyl)transferase] S-(2-methylbutanoyl)dihydrolipoyllysine. (S)-3-Methyl-2-oxopentanoic acid + Enzyme N6-(lipoyl)lysine <=> [Dihydrolipoyllysine-residue (2-methylpropanoyl)transferase] S-(2-methylbutanoyl)dihydrolipoyllysine + CO2 (R04225, EC 1.2.4.4). Catalysed by 2-oxoisovalerate dehydrogenase E1 component subunit alpha: 138953722; 2-oxoisovalerate dehydrogenase E1 component subunit beta: 138962778.
- (S)-2-Methylbutanoyl-CoA <=> [Dihydrolipoyllysine-residue (2-methylpropanoyl)transferase] S-(2-methylbutanoyl)dihydrolipoyllysine. (S)-2-Methylbutanoyl-CoA + Enzyme N6-(dihydrolipoyl)lysine <=> CoA + [Dihydrolipoyllysine-residue (2-methylpropanoyl)transferase] S-(2-methylbutanoyl)dihydrolipoyllysine (R03174, EC 2.3.1.168). Catalysed by 2-oxoisovalerate dehydrogenase E2 component (dihydrolipoyl transacylase): 138966845.
- alpha-D-Glucose <=> D-Fructose (R00878, EC 5.3.1.5). Catalysed by xylose isomerase: 138966913.
- D-Fructose <=> D-Fructose 6-phosphate. ATP + D-Fructose <=> ADP + D-Fructose 6-phosphate (R00760, EC 2.7.1.1). Catalysed by hexokinase: 138956081, 138956583, 138956804, 138957157, 138972481, 138972483, 138972647, 138972649, 138972753, 138973581, 138974304, 138974434, 138974467, 138974742, 138981943.
- D-Fructose <=> D-Fructose 1-phosphate. ATP + D-Fructose <=> ADP + D-Fructose 1-phosphate (R00866, EC 2.7.1.3). Catalysed by ketohexokinase: 138950851, 138980238.
- alpha-D-Glucose <=> beta-D-Glucose (R01602, EC 5.1.3.3). Catalysed by aldose 1-epimerase: 138952250, 138952660.
- beta-D-Glucose <=> beta-D-Glucose 6-phosphate. ATP + beta-D-Glucose <=> ADP + beta-D-Glucose 6-phosphate (R01600, EC 2.7.1.1). Catalysed by hexokinase: 138956081, 138956583, 138956804, 138957157, 138972481, 138972483, 138972647, 138972649, 138972753, 138973581, 138974304, 138974434, 138974467, 138974742, 138981943.
- alpha-D-Glucose <=> Dextrin. Dextrin + H2O <=> D-Glucose + Dextrin (R01791, EC 3.2.1.10, 3.2.1.3). Catalysed by sucrase-isomaltase: 138957830; maltase-glucoamylase: 138955801.
- (Man)1 (Ser/Thr)1 <=> (GlcNAc)1 (Man)1 (Ser/Thr)1. UDP-N-acetyl-D-glucosamine + G13027 <=> UDP + G13026 (R07619, EC 2.4.1.-). Catalysed by beta-1,2-N-acetylglucosaminyltransferase: 138967375.
- CMP <=> Cytidine. CMP + H2O <=> Cytidine + Orthophosphate (R00511, EC 3.1.3.5). Catalysed by 5'-nucleotidase: 138969002.
- Cytidine <=> Uridine. Cytidine + H2O <=> Uridine + Ammonia (R01878, EC 3.5.4.5). Catalysed by cytidine deaminase: 138978068.
- Malonate <=> Malonyl-CoA. ATP + Malonate + CoA <=> AMP + Diphosphate + Malonyl-CoA (R12300, EC 6.2.1.76, 6.2.1.-). Catalysed by malonyl-CoA/methylmalonyl-CoA synthetase: 138974322.
- Uracil <=> Pseudouridine 5'-phosphate. Uracil + D-Ribose 5-phosphate <=> Pseudouridine 5'-phosphate + H2O (R01055, EC 4.2.1.70). Catalysed by pseudouridylate synthase / pseudouridine kinase: 138980596.
- CTP <=> CDP. CTP + H2O <=> CDP + Orthophosphate (R00569, EC 3.6.1.5). Catalysed by apyrase: 138982231.
- CDP <=> CMP. ATP + CMP <=> ADP + CDP (R00512, EC 2.7.4.14). Catalysed by UMP-CMP kinase: 138967569.
- CDP <=> CMP. CDP + H2O <=> CMP + Orthophosphate (R00514, EC 3.6.1.5). Catalysed by apyrase: 138982231.
- dCTP <=> dCMP. dCTP + H2O <=> dCMP + Diphosphate (R01668, EC 3.6.1.12). Catalysed by dCTP diphosphatase: 138976830.
- UTP <=> UDP. UTP + H2O <=> UDP + Orthophosphate (R00159, EC 3.6.1.5). Catalysed by apyrase: 138982231.
- dUDP <=> dUMP. ATP + dUMP <=> ADP + dUDP (R02098, EC 2.7.4.9). Catalysed by dTMP kinase: 138983834.
- dUMP <=> dCMP. dCMP + H2O <=> dUMP + Ammonia (R01663, EC 3.5.4.12). Catalysed by dCMP deaminase: 138955971.
- D-Proline <=> 1-Pyrroline-2-carboxylate. D-Proline + Oxygen <=> 1-Pyrroline-2-carboxylate + Hydrogen peroxide (R02894, EC 1.4.3.3). Catalysed by D-amino-acid oxidase: 138967393.
- D-Serine <=> Pyruvate. D-Serine <=> Pyruvate + Ammonia (R00221, EC 4.3.1.18). Catalysed by D-serine ammonia-lyase: 138958565.
- L-Serine <=> Dehydroalanine. L-Serine <=> Dehydroalanine + H2O (R00590, EC 4.3.1.17). Catalysed by L-serine/L-threonine ammonia-lyase: 138976042.
- L-Serine <=> L-Cysteine. L-Serine + Hydrogen sulfide <=> L-Cysteine + H2O (R00891, EC 4.2.1.22). Catalysed by cystathionine beta-synthase: 138973807.
- UDP-N-acetyl-alpha-D-glucosamine <=> Chitin. UDP-N-acetyl-alpha-D-glucosamine + Chitin <=> UDP + Chitin (R02335, EC 2.4.1.16). Catalysed by chitin synthase: 138949337.
- Chitin <=> N-Acetyl-D-glucosamine. Chitin + H2O <=> N-Acetyl-D-glucosamine + Chitin (R01206, EC 3.2.1.14). Catalysed by chitinase: 138958062, 138958820, 138960232, 138979362, 138983214.
- Chitin <=> Chitobiose. Chitin + H2O <=> Chitobiose + Chitin (R02334, EC 3.2.1.14). Catalysed by chitinase: 138958062, 138958820, 138960232, 138979362, 138983214.
- Uroporphyrinogen I <=> Coproporphyrinogen I. Uroporphyrinogen I <=> Coproporphyrinogen I + 4 CO2 (R04972, EC 4.1.1.37). Catalysed by uroporphyrinogen decarboxylase: 138966169.
- Heme <=> Cytochrome c. Cytochrome c <=> Apocytochrome c + Heme (R02480, EC 4.4.1.17). Catalysed by cytochrome c heme-lyase: 138967053.
- Heme <=> Heme O. Heme + H2O + trans,trans-Farnesyl diphosphate <=> Heme O + Diphosphate (R07411, EC 2.5.1.141). Catalysed by heme o synthase: 138959470.
- Heme O <=> Heme A. Heme O + H2O + 2 Acceptor <=> Heme A + 2 Reduced acceptor (R07412, EC 1.17.99.9). Catalysed by heme a synthase: 138982207.
- Hydroxyproline <=> L-1-Pyrroline-3-hydroxy-5-carboxylate. Hydroxyproline + NAD+ <=> L-1-Pyrroline-3-hydroxy-5-carboxylate + NADH + H+ (R03291, EC 1.5.1.2). Catalysed by pyrroline-5-carboxylate reductase: 138980532.
- Hydroxyproline <=> L-1-Pyrroline-3-hydroxy-5-carboxylate. Hydroxyproline + NADP+ <=> L-1-Pyrroline-3-hydroxy-5-carboxylate + NADPH + H+ (R03293, EC 1.5.1.2). Catalysed by pyrroline-5-carboxylate reductase: 138980532.
- Hydroxyproline <=> L-1-Pyrroline-3-hydroxy-5-carboxylate. Hydroxyproline + Quinone <=> L-1-Pyrroline-3-hydroxy-5-carboxylate + Hydroquinone (R03295, EC 1.5.5.3). Catalysed by hydroxyproline dehydrogenase: 138955696.
- alpha-D-Ribose 1-phosphate <=> D-Ribose 5-phosphate (R01057, EC 5.4.2.2, 5.4.2.7). Catalysed by phosphoglucomutase: 138967032; phosphoglucomutase / phosphopentomutase: 138968847.
- UMP <=> Uridine. UMP + H2O <=> Uridine + Orthophosphate (R00963, EC 3.1.3.5). Catalysed by 5'-nucleotidase: 138969002.
- Riboflavin <=> FMN. FMN + H2O <=> Riboflavin + Orthophosphate (R00548, EC 3.1.3.2). Catalysed by tartrate-resistant acid phosphatase type 5: 138967584; lysosomal acid phosphatase: 138981322.
- Thiamin diphosphate <=> Thiamin monophosphate. Thiamin diphosphate + H2O <=> Thiamin monophosphate + Orthophosphate (R00615, EC 3.6.1.15). Catalysed by nucleoside-triphosphatase: 138953054.
- Thiamin diphosphate <=> Thiamin triphosphate. Thiamin diphosphate + ADP <=> Thiamin triphosphate + AMP (R11319, EC 2.7.4.3). Catalysed by adenylate kinase: 138952966.
- 1-Phosphatidyl-D-myo-inositol <=> Inositol 1-phosphate. 1-Phosphatidyl-D-myo-inositol + H2O <=> Inositol 1-phosphate + 1,2-Diacyl-sn-glycerol (R03332, EC 3.1.4.11). Catalysed by phosphatidylinositol phospholipase C, delta: 138971692; phosphatidylinositol phospholipase C, beta: 138951854; phosphatidylinositol phospholipase C, epsilon: 138983110.
- Inositol 1-phosphate <=> myo-Inositol. Inositol 1-phosphate + H2O <=> myo-Inositol + Orthophosphate (R01185, EC 3.1.3.25). Catalysed by myo-inositol-1(or 4)-monophosphatase: 138965025.
- myo-Inositol + CDP-diacylglycerol <=> 1-Phosphatidyl-D-myo-inositol. CDP-diacylglycerol + myo-Inositol <=> CMP + 1-Phosphatidyl-D-myo-inositol (R01802, EC 2.7.8.11). Catalysed by CDP-diacylglycerol--inositol 3-phosphatidyltransferase: 138976678.
- 1-Phosphatidyl-D-myo-inositol <=> 1-Phosphatidyl-1D-myo-inositol 3-phosphate. ATP + 1-Phosphatidyl-D-myo-inositol <=> ADP + 1-Phosphatidyl-1D-myo-inositol 3-phosphate (R03362, EC 2.7.1.137, 2.7.1.154). Catalysed by phosphatidylinositol 3-kinase: 138981064; phosphatidylinositol-4-phosphate 3-kinase: 138971341.
- 1-Phosphatidyl-D-myo-inositol <=> 1-Phosphatidyl-1D-myo-inositol 3-phosphate. 1-Phosphatidyl-1D-myo-inositol 3-phosphate + H2O <=> 1-Phosphatidyl-D-myo-inositol + Orthophosphate (R03363, EC 3.1.3.67). Catalysed by phosphatidylinositol-3,4,5-trisphosphate 3-phosphatase and dual-specificity protein phosphatase PTEN: 138960393.
- 1-Phosphatidyl-D-myo-inositol <=> 1-Phosphatidyl-1D-myo-inositol 4-phosphate. 1-Phosphatidyl-1D-myo-inositol 4-phosphate + H2O <=> 1-Phosphatidyl-D-myo-inositol + Orthophosphate (R11680, EC 3.1.3.-). Catalysed by phosphatidylinositol 4-phosphatase: 138965757; phosphatidylinositol 4-phosphatase: 138981562.
- 1-Phosphatidyl-1D-myo-inositol 4-phosphate <=> 1-Phosphatidyl-D-myo-inositol 4,5-bisphosphate. 1-Phosphatidyl-D-myo-inositol 4,5-bisphosphate + H2O <=> 1-Phosphatidyl-1D-myo-inositol 4-phosphate + Orthophosphate (R04404, EC 3.1.3.36). Catalysed by inositol polyphosphate 5-phosphatase INPP5B/F: 138961786; inositol polyphosphate 5-phosphatase INPP5E: 138948239; synaptojanin: 138971329.
- 1-Phosphatidyl-1D-myo-inositol 4-phosphate <=> 1-Phosphatidyl-1D-myo-inositol 3,4-bisphosphate. ATP + 1-Phosphatidyl-1D-myo-inositol 4-phosphate <=> ADP + 1-Phosphatidyl-1D-myo-inositol 3,4-bisphosphate (R05795, EC 2.7.1.154). Catalysed by phosphatidylinositol-4-phosphate 3-kinase: 138971341.
- 1-Phosphatidyl-1D-myo-inositol 3,4-bisphosphate <=> 1-Phosphatidyl-1D-myo-inositol 3-phosphate. 1-Phosphatidyl-1D-myo-inositol 3,4-bisphosphate + H2O <=> 1-Phosphatidyl-1D-myo-inositol 3-phosphate + Orthophosphate (R07299, EC 3.1.3.66). Catalysed by inositol polyphosphate-4-phosphatase: 138969141.
- (GlcN)1 (Ino-P)1 <=> 6-(alpha-D-glucosaminyl)-1D-myo-inositol. G00144 + H2O <=> 6-(alpha-D-glucosaminyl)-1D-myo-inositol + Phosphatidate (R06623, EC 3.1.4.50). Catalysed by glycosylphosphatidylinositol phospholipase D: 138966589.
- (GlcN)1 (Ino(acyl)-P)1 (Man)3 (EtN)1 (P)1 <=> (GlcN)1 (Ino(acyl)-P)1 (Man)4 (EtN)1 (P)1. Dolichyl phosphate D-mannose + G00149 <=> Dolichyl phosphate + G00140 (R07129, EC 2.4.1.-). Catalysed by GPI mannosyltransferase 4: 138983541.
- (GlcN)1 (Ino(acyl)-P)1 (Man)4 (EtN)1 (P)1 <=> (GlcN)1 (Ino(acyl)-P)1 (Man)4 (EtN)2 (P)2. Phosphatidylethanolamine + G00140 <=> 1,2-Diacyl-sn-glycerol + G00141 (R05923, EC 2.7.-.-). Catalysed by GPI ethanolamine phosphate transferase 2/3 subunit F: 138952870; GPI ethanolamine phosphate transferase 3 subunit O: 138983894.
- (GlcN)1 (Ino(acyl)-P)1 (Man)4 (EtN)2 (P)2 <=> (GlcN)1 (Ino(acyl)-P)1 (Man)4 (EtN)3 (P)3. Phosphatidylethanolamine + G00141 <=> 1,2-Diacyl-sn-glycerol + G00151 (R05924, EC 2.7.-.-). Catalysed by GPI ethanolamine phosphate transferase 2/3 subunit F: 138952870; ethanolamine phosphate transferase 2 subunit G: 138967063.
- 2-Polyprenyl-6-methoxyphenol <=> 2-Polyprenyl-6-methoxy-1,4-benzoquinone. 2-Polyprenyl-6-methoxyphenol + Oxygen <=> 2-Polyprenyl-6-methoxy-1,4-benzoquinone + H2O (R08773, EC 1.14.13.-). Catalysed by 4-hydroxy-3-polyprenylbenzoate 5-hydroxylase / 2-methoxy-6-polyprenylphenol 4-hydroxylase: 138952447.
- 2-Polyprenyl-6-methoxy-1,4-benzoquinone <=> 2-Polyprenyl-3-methyl-6-methoxy-1,4-benzoquinone. 2-Polyprenyl-6-methoxy-1,4-benzoquinone + S-Adenosyl-L-methionine <=> 2-Polyprenyl-3-methyl-6-methoxy-1,4-benzoquinone + S-Adenosyl-L-homocysteine (R08774). Catalysed by 2-methoxy-6-polyprenyl-1,4-benzoquinol methylase: 138976631.
- Sucrose <=> D-Glucose + D-Fructose. Sucrose + H2O <=> D-Fructose + D-Glucose (R00801, EC 3.2.1.10, 3.2.1.20, 3.2.1.48). Catalysed by alpha-glucosidase: 138967201, 138969294, 138980057; sucrase-isomaltase: 138957830; maltase-glucoamylase: 138955801; lysosomal alpha-glucosidase: 138958936.
- Cellobiose <=> D-Glucose. Cellobiose + H2O <=> 2 D-Glucose (R00306, EC 3.2.1.21). Catalysed by beta-glucosidase: 138960786, 138961285, 138961286, 138962429, 138962486, 138962967, 138962977, 138962980, 138962983, 138962986, 138962987, 138962988, 138962998, 138963019; beta-glucosidase: 138948379.
- Cellulose <=> Cellodextrin. Cellulose + H2O <=> Cellulose + Cellodextrin (R11307, EC 3.2.1.4). Catalysed by endoglucanase: 138979233.
- Cellodextrin <=> Cellobiose. Cellodextrin + (n-2) H2O <=> (n-2) D-Glucose + Cellobiose (R02887, EC 3.2.1.21). Catalysed by beta-glucosidase: 138960786, 138961285, 138961286, 138962429, 138962486, 138962967, 138962977, 138962980, 138962983, 138962986, 138962987, 138962988, 138962998, 138963019; beta-glucosidase: 138948379.
- Cellodextrin <=> Cellobiose (R11308, EC 3.2.1.4). Catalysed by endoglucanase: 138979233.
- beta-D-Glucoside <=> D-Glucose. beta-D-Glucoside + H2O <=> D-Glucose + ROH (R03527, EC 3.2.1.21). Catalysed by beta-glucosidase: 138960786, 138961285, 138961286, 138962429, 138962486, 138962967, 138962977, 138962980, 138962983, 138962986, 138962987, 138962988, 138962998, 138963019; beta-glucosidase: 138948379.
- UDP-glucuronate <=> D-Glucuronate. UDP-glucuronate + H2O <=> UDP + D-Glucuronate (R08615, EC 2.4.1.17). Catalysed by glucuronosyltransferase: 138952833, 138957614, 138981743.
- D-Glucuronolactone <=> D-Glucarate. D-Glucuronolactone + NAD+ + 2 H2O <=> D-Glucarate + NADH + H+ (R02957, EC 1.2.1.3). Catalysed by aldehyde dehydrogenase family 9 member A1: 138982054; aldehyde dehydrogenase family 7 member A1: 138983552.
- (GlcNAc)3 (Man)3 (Asn)1 <=> (GlcNAc)3 (LFuc)1 (Man)3 (Asn)1. GDP-L-fucose + G00014 <=> GDP + G10770 (R09319, EC 2.4.1.68). Catalysed by glycoprotein 6-alpha-L-fucosyltransferase: 138953094.
- (Gal)1 (GlcNAc)3 (LFuc)1 (Man)3 (Asn)1 <=> (Gal)1 (GlcNAc)2 (LFuc)1 (Man)3 (Asn)1. G13057 + H2O <=> N-Acetyl-D-glucosamine + G13058 (R09323, EC 3.2.1.52). Catalysed by hexosaminidase: 138982222.
- (GlcNAc)3 (LFuc)1 (Man)3 (Asn)1 <=> (GlcNAc)3 (LFuc)2 (Man)3. GDP-L-fucose + G10770 <=> GDP + G05477 (R11318, EC 2.4.1.214). Catalysed by glycoprotein 3-alpha-L-fucosyltransferase: 138955440, 138960822, 138962121, 138974294, 138975602, 138978042.
- (GlcNAc)4 (Man)3 (Asn)1 <=> (GlcNAc)4 (Man)3 (Xyl)1 (Asn)1. UDP-D-xylose + G00015 <=> UDP + G00179 (R06016, EC 2.4.2.38). Catalysed by glycoprotein 2-beta-D-xylosyltransferase: 138963967.
- (GlcNAc)4 (Man)3 (Xyl)1 (Asn)1 <=> (GlcNAc)4 (LFuc)1 (Man)3 (Xyl)1 (Asn)1. GDP-L-fucose + G00179 <=> GDP + G13056 (R09318, EC 2.4.1.214). Catalysed by glycoprotein 3-alpha-L-fucosyltransferase: 138955440, 138960822, 138962121, 138974294, 138975602, 138978042.
- Indole-3-acetaldehyde <=> Indole-3-acetate. Indole-3-acetaldehyde + NAD+ + H2O <=> Indole-3-acetate + NADH + H+ (R02678, EC 1.2.1.3). Catalysed by aldehyde dehydrogenase family 9 member A1: 138982054; aldehyde dehydrogenase family 7 member A1: 138983552.
- (Indol-3-yl)acetamide <=> Indole-3-acetate. (Indol-3-yl)acetamide + H2O <=> Indole-3-acetate + Ammonia (R03096, EC 3.5.1.4). Catalysed by amidase: 138953833.
- L-Formylkynurenine <=> Formylanthranilate. L-Formylkynurenine + H2O <=> Formylanthranilate + L-Alanine (R03936, EC 3.7.1.3). Catalysed by kynureninase: 138979719.
- Anthranilate <=> L-Kynurenine. L-Kynurenine + H2O <=> Anthranilate + L-Alanine (R00987, EC 3.7.1.3). Catalysed by kynureninase: 138979719.
- L-Kynurenine <=> 4-(2-Aminophenyl)-2,4-dioxobutanoate. L-Kynurenine + 2-Oxoglutarate <=> 4-(2-Aminophenyl)-2,4-dioxobutanoate + L-Glutamate (R01956, EC 2.6.1.7). Catalysed by kynurenine/2-aminoadipate aminotransferase: 138966373.
- 3-Hydroxyanthranilate <=> Cinnavalininate. 2 3-Hydroxyanthranilate + 4 Oxygen <=> Cinnavalininate + 2 Superoxide + 2 Hydrogen peroxide + 2 H+ (R02670, EC 1.11.1.6). Catalysed by catalase: 138962183.
- Nicotinate D-ribonucleotide <=> Nicotinate. Nicotinate D-ribonucleotide + Diphosphate + ADP + Orthophosphate <=> Nicotinate + 5-Phospho-alpha-D-ribose 1-diphosphate + ATP + H2O + H+ (R01724, EC 6.3.4.21). Catalysed by nicotinate phosphoribosyltransferase: 138980468.
- Nicotinate D-ribonucleotide <=> Deamino-NAD+. Deamino-NAD+ + H2O <=> AMP + Nicotinate D-ribonucleotide (R03004, EC 3.6.1.22). Catalysed by NAD+ diphosphatase: 138973444.
- Nicotinate D-ribonucleotide <=> Nicotinate D-ribonucleoside. Nicotinate D-ribonucleotide + H2O <=> Nicotinate D-ribonucleoside + Orthophosphate (R03346, EC 3.1.3.5). Catalysed by 5'-nucleotidase: 138969002.
- Nicotinate D-ribonucleotide <=> Nicotinate D-ribonucleoside. Nicotinate D-ribonucleotide + ADP <=> Nicotinate D-ribonucleoside + ATP (R03347, EC 2.7.1.173). Catalysed by nicotinamide/nicotinate riboside kinase: 138979632.
- NAD+ <=> Nicotinamide. NAD+ + H2O <=> Nicotinamide + ADP-ribose (R00102, EC 3.2.2.6). Catalysed by ADP-ribosyl cyclase 1: 138983537, 138983888; NAD(+) hydrolase SARM1: 138975249.
- NAD+ <=> Nicotinamide. NAD+ + Histone N6-acetyl-L-lysine + H2O <=> Nicotinamide + Histone-L-lysine + O-Acetyl-ADP-ribose + H+ (R10633, EC 2.3.1.286). Catalysed by NAD-dependent protein deacetylase sirtuin 1: 138959978; NAD-dependent protein deacetylase sirtuin 2: 138952888; NAD-dependent protein deacetylase/lipoamidase sirtuin 4: 138975777; NAD-dependent protein deacetylase sirtuin 5: 138969653; NAD-dependent protein deacetylase sirtuin 6: 138982047.
- NAD+ <=> Nicotinamide. NAD+ + Protein N6-acetyl-L-lysine + H2O <=> Nicotinamide + Protein lysine + O-Acetyl-ADP-ribose + H+ (R10634, EC 2.3.1.286). Catalysed by NAD-dependent protein deacetylase sirtuin 1: 138959978; NAD-dependent protein deacetylase sirtuin 2: 138952888; NAD-dependent protein deacetylase/lipoamidase sirtuin 4: 138975777; NAD-dependent protein deacetylase sirtuin 5: 138969653; NAD-dependent protein deacetylase sirtuin 6: 138982047.
- NAD+ <=> NADP+. NADPH + NAD+ + H+ <=> NADP+ + NADH + H+ (R13176, EC 7.1.1.1). Catalysed by proton-translocating NAD(P)+ transhydrogenase: 138979864.
- dGDP <=> dGMP. ATP + dGMP <=> ADP + dGDP (R02090, EC 2.7.4.8). Catalysed by guanylate kinase: 138959039.
- dCDP <=> dCMP. ATP + dCMP <=> ADP + dCDP (R01665, EC 2.7.4.14). Catalysed by UMP-CMP kinase: 138967569.
- dCDP <=> dCMP. dCDP + H2O <=> dCMP + Orthophosphate (R01667, EC 3.6.1.12). Catalysed by dCTP diphosphatase: 138976830.
- Links Enzyme N6-(lipoyl)lysine + 4-Methyl-2-oxopentanoate and [Dihydrolipoyllysine-residue (2-methylpropanoyl)transferase] S-(3-methylbutanoyl)dihydrolipoyllysine. 4-Methyl-2-oxopentanoate + Enzyme N6-(lipoyl)lysine <=> [Dihydrolipoyllysine-residue (2-methylpropanoyl)transferase] S-(3-methylbutanoyl)dihydrolipoyllysine + CO2 (R01702, EC 1.2.4.4). Catalysed by 2-oxoisovalerate dehydrogenase E1 component subunit alpha: 138953722; 2-oxoisovalerate dehydrogenase E1 component subunit beta: 138962778.
- 5alpha-Campestan-3-one <=> Campest-4-en-3-one. Campest-4-en-3-one + NADPH + H+ <=> 5alpha-Campestan-3-one + NADP+ (R07429, EC 1.3.1.22). Catalysed by steroid 5-alpha-reductase: 138967358.
- Ascorbate <=> Dehydroascorbate. Dehydroascorbate + 2 Glutathione <=> Glutathione disulfide + Ascorbate (R01108, EC 1.8.5.1). Catalysed by glutathione dehydrogenase/transferase: 138964156.
- L-Alanine <=> D-Alanine (R00401, EC 5.1.1.1). Catalysed by alanine racemase: 138960318.
- 4-Guanidinobutanamide <=> 4-Guanidinobutanoate. 4-Guanidinobutanamide + H2O <=> 4-Guanidinobutanoate + Ammonia (R03180, EC 3.5.1.4). Catalysed by amidase: 138953833.
- 4-Aminobutanoate <=> Homocarnosine. Homocarnosine + H2O <=> 4-Aminobutanoate + L-Histidine (R01992, EC 3.4.13.18). Catalysed by cytosolic nonspecific dipeptidase: 138970793.
- L-Arginine <=> Octopine. Octopine + NAD+ + H2O <=> L-Arginine + Pyruvate + NADH + H+ (R00562, EC 1.5.1.11). Catalysed by D-octopine dehydrogenase: 138954702, 138979639.
- D-Arginine <=> 5-Guanidino-2-oxopentanoate. D-Arginine + H2O + Oxygen <=> 5-Guanidino-2-oxopentanoate + Ammonia + Hydrogen peroxide (R02923, EC 1.4.3.3). Catalysed by D-amino-acid oxidase: 138967393.
- Pyridoxal phosphate <=> Pyridoxamine phosphate. Pyridoxamine phosphate + H2O + Oxygen <=> Pyridoxal phosphate + Ammonia + Hydrogen peroxide (R00277, EC 1.4.3.5). Catalysed by pyridoxamine 5'-phosphate oxidase: 138981896.
- Pyridoxamine phosphate <=> Pyridoxamine. ATP + Pyridoxamine <=> ADP + Pyridoxamine phosphate (R02493, EC 2.7.1.35). Catalysed by pyridoxine kinase: 138961996.
- Pyridoxamine phosphate <=> Pyridoxamine. Pyridoxamine + Orthophosphate <=> Pyridoxamine phosphate + H2O (R02494, EC 3.1.3.74). Catalysed by pyridoxal phosphate phosphatase PHOSPHO2: 138982445.
- D-Gluconic acid <=> D-Glucono-1,5-lactone. D-Glucono-1,5-lactone + H2O <=> D-Gluconic acid (R01519, EC 3.1.1.17). Catalysed by gluconolactonase: 138954611, 138954612.
- D-Gluconic acid <=> 6-Phospho-D-gluconate. ATP + D-Gluconic acid <=> ADP + 6-Phospho-D-gluconate (R01737, EC 2.7.1.12). Catalysed by gluconokinase: 138983031.
- O-Phospho-L-serine <=> L-Cysteine. O-Phospho-L-serine + Hydrogen sulfide <=> L-Cysteine + Orthophosphate (R07274, EC 2.5.1.47). Catalysed by cysteine synthase: 138978660.
- Pregnenolone <=> 3beta-Hydroxypregn-5-en-20-one sulfate. Pregnenolone + Sulfate <=> 3beta-Hydroxypregn-5-en-20-one sulfate + H2O (R08942, EC 3.1.6.2). Catalysed by steryl-sulfatase: 138952382.
- Pregnenolone <=> 3beta-Hydroxypregn-5-en-20-one sulfate. Pregnenolone + 3'-Phosphoadenylyl sulfate <=> 3beta-Hydroxypregn-5-en-20-one sulfate + Adenosine 3',5'-bisphosphate (R08978, EC 2.8.2.2). Catalysed by alcohol sulfotransferase: 138977980.
- Androstenedione <=> 5alpha-Androstane-3,17-dione. 5alpha-Androstane-3,17-dione + NADP+ <=> Androstenedione + NADPH + H+ (R10242, EC 1.3.1.22). Catalysed by 3-oxo-5-alpha-steroid 4-dehydrogenase 1: 138953897; 3-oxo-5-alpha-steroid 4-dehydrogenase 3 / polyprenol reductase: 138968386.
- Androsterone <=> Androsterone glucuronide. Androsterone + UDP-glucuronate <=> Androsterone glucuronide + UDP (R02478, EC 2.4.1.17). Catalysed by glucuronosyltransferase: 138952833, 138957614, 138981743.
- Dehydroepiandrosterone <=> Dehydroepiandrosterone sulfate. Dehydroepiandrosterone sulfate + H2O <=> Dehydroepiandrosterone + Sulfate (R03404, EC 3.1.6.2). Catalysed by steryl-sulfatase: 138952382.
